One subsystem of 4359 (SBRG/Pseudomonas_putida_GEMs), a genome-scale metabolic model of an organism or community that the file does not name: 15 reactions and 10 genes.
The model file names no subsystems; reactions are grouped by the subsystem or pathway that their identifiers have in BiGG, VMH, KEGG or MetaCyc, so a group may be only a fragment of its pathway.

reaction | equation | compartment | EC | gene rule | PMID
murein polymerizing transglycosylase | 2 Undecaprenyl-diphospho-N-acetylmuramoyl-(N-acetylglucosamine)-L-ala-D-glu-meso-2,6-diaminopimeloyl-D-ala-D-ala [cytosol] → 2 H+ [cytosol] + Two linked disacharide pentapeptide murein units (uncrosslinked, middle of chain) [compartment p] + 2 Undecaprenyl diphosphate [cytosol] | several | - | (PP_0572 and PP_1336 and PP_0601) or (PP_4683 and PP_1336 and PP_0601) or (PP_5084 and PP_1336 and PP_0601) or (PP_5107 and PP_1336 and PP_0601) | -
murein crosslinking transpeptidase 1A A2pm D ala periplasm | Two linked disacharide pentapeptide murein units (uncrosslinked, middle of chain) → D-Alanine + Two disacharide linked murein units, pentapeptide crosslinked tetrapeptide (A2pm->D-ala) (middle of chain) | compartment p | - | PP_5084 or PP_4683 or PP_3741 or PP_4807 | -
murein D D carboxypeptidase murein5px4p periplasm | H2O + Two disacharide linked murein units, pentapeptide crosslinked tetrapeptide (A2pm->D-ala) (middle of chain) → D-Alanine + Two disacharide linked murein units, tetrapeptide corsslinked tetrapeptide (A2pm->D-ala) (middle of chain) | compartment p | 3.4.16.4 | PP_4803 or PP_2098 | -
murein L D carboxypeptidase murein5px4p periplasm | H2O + Two disacharide linked murein units, pentapeptide crosslinked tetrapeptide (A2pm->D-ala) (middle of chain) → D-Alanyl-D-alanine + Two disacharide linked murein units, tripeptide crosslinked tetrapeptide (A2pm->D-ala) (middle of chain) | compartment p | 3.4.17.13 | - | -
murein crosslinking transpeptidase 1B A2pm A2pm periplasm | Two linked disacharide pentapeptide murein units (uncrosslinked, middle of chain) → D-Alanyl-D-alanine + Two disacharide linked murein units, pentapeptide corsslinked tripeptide (A2pm->A2pm) (middle of chain) | compartment p | - | PP_5084 or PP_4683 | -
murein L D carboxypeptidase murein5px3p periplasm | H2O + Two disacharide linked murein units, pentapeptide corsslinked tripeptide (A2pm->A2pm) (middle of chain) → D-Alanyl-D-alanine + Two disacharide linked murein units, tripeptide crosslinked tripeptide (A2pm->A2pm) (middle of chain) | compartment p | 3.4.17.13 | - | -
murein D D carboxypeptidase murein5p5p periplasm | H2O + Two linked disacharide pentapeptide murein units (uncrosslinked, middle of chain) → D-Alanine + Two linked disacharide pentapeptide and tetrapeptide murein units (uncrosslinked, middle of chain) | compartment p | 3.4.16.4 | PP_2098 or PP_4803 | -
murein D D carboxypeptidase murein5p4p periplasm | H2O + Two linked disacharide pentapeptide and tetrapeptide murein units (uncrosslinked, middle of chain) → D-Alanine + Two linked disacharide tetrapeptide murein units (uncrosslinked, middle of chain) | compartment p | 3.4.16.4 | PP_4803 or PP_2098 | -
murein L D carboxypeptidase murein4p4p periplasm | H2O + Two linked disacharide tetrapeptide murein units (uncrosslinked, middle of chain) → D-Alanine + Two linked disacharide tetrapeptide and tripeptide murein units (uncrosslinked, middle of chain) | compartment p | 3.4.17.13 | - | -
murein L D carboxypeptidase murein4p3p periplasm | H2O + Two linked disacharide tetrapeptide and tripeptide murein units (uncrosslinked, middle of chain) → D-Alanine + Two linked disacharide tripeptide murein units (uncrosslinked, middle of chain) | compartment p | 3.4.17.13 | - | -
murein L D carboxypeptidase murein5p5p periplasm | H2O + Two linked disacharide pentapeptide murein units (uncrosslinked, middle of chain) → D-Alanyl-D-alanine + Two linked disacharide pentapeptide and tripeptide murein units (uncrosslinked, middle of chain) | compartment p | 3.4.17.13 | - | -
murein D D carboxypeptidase murein5p3p periplasm | H2O + Two linked disacharide pentapeptide and tripeptide murein units (uncrosslinked, middle of chain) → D-Alanine + Two linked disacharide tetrapeptide and tripeptide murein units (uncrosslinked, middle of chain) | compartment p | 3.4.16.4 | PP_2098 or PP_4803 | -
murein polymerizing transglycosylase 2 three linked units | Two linked disacharide pentapeptide murein units (uncrosslinked, middle of chain) [compartment p] + Undecaprenyl-diphospho-N-acetylmuramoyl-(N-acetylglucosamine)-L-ala-D-glu-meso-2,6-diaminopimeloyl-D-ala-D-ala [cytosol] → H+ [cytosol] + Three linked disacharide pentapeptide murein units (uncrosslinked, middle of chain) [compartment p] + Undecaprenyl diphosphate [cytosol] | several | - | (PP_0572 and PP_1336 and PP_0601) or (PP_4683 and PP_1336 and PP_0601) or (PP_5084 and PP_1336 and PP_0601) or (PP_5107 and PP_1336 and PP_0601) | -
murein crosslinking transpeptidase 1A A2pm D ala periplasm | Three linked disacharide pentapeptide murein units (uncrosslinked, middle of chain) → 2 D-Alanine + Three disacharide linked murein units (pentapeptide crosslinked tetrapeptide (A2pm->D-ala) tetrapeptide corsslinked tetrapeptide (A2pm->D-ala)) (middle of chain) | compartment p | - | PP_5084 or PP_3741 or PP_4683 | -
murein D D carboxypeptidase murein5px4px4p periplasm | H2O + Three disacharide linked murein units (pentapeptide crosslinked tetrapeptide (A2pm->D-ala) tetrapeptide corsslinked tetrapeptide (A2pm->D-ala)) (middle of chain) → D-Alanine + Three disacharide linked murein units (tetrapeptide crosslinked tetrapeptide (A2pm->D-ala) & tetrapeptide corsslinked tetrapeptide (A2pm->D-ala)) (middle of chain) | compartment p | 3.4.16.4 | PP_2098 or PP_4803 | -

Genes: PP_5084, PP_4683, PP_3741, PP_4807, PP_4803, PP_2098, PP_0572, PP_1336, PP_0601, PP_5107

Subsystem: Murein Biosynthesis